1496.4688.PATRIC.KEGGprot.bhi (csbl/cdifficile_diet_interactions): Phenylalanine, tyrosine and tryptophan biosynthesis
Organism: an organism or community that the file does not name
15 reactions and 23 genes.
The model file names no subsystems; reactions are grouped by the subsystem or pathway that their identifiers have in BiGG, VMH, KEGG or MetaCyc, so a group may be only a fragment of its pathway.
Gene identifiers with a prefix, such as lne:FZC33_18180, appear to be sequence matches in KEGG and can belong to other species.

1. L-Arogenate hydro-lyase (decarboxylating), EC 4.2.1.51, 4.2.1.91
   Pretyrosine + H+ => L-Phenylalanine + H2O + CO2  (cytosol)
   Genes: lne:FZC33_18180 or bbay:A4V04_08065 or alq:C7Y71_000395 or fva:FV113G1_16900 or ful:C4N20_13790 or cdf:CD630_18360

2. ATP:shikimate 3-phosphotransferase, EC 2.7.1.71
   Shikimate + ATP <=> 3-phosphoshikimate + ADP + H+  (cytosol)
   Genes: cdf:CD630_18380

3. 3-Phosphoshikimate 1-Carboxyvinyltransferase, EC 2.5.1.19
   Phosphoenolpyruvate + 3-phosphoshikimate => Phosphate + 5-O--1-Carboxyvinyl-3-phosphoshikimate  (cytosol)
   Genes: cdf:CD630_18340

4. Chorismate Synthase, EC 4.2.3.5
   5-O--1-Carboxyvinyl-3-phosphoshikimate => Chorismate + Phosphate  (cytosol)
   Genes: cdf:CD630_18350

5. ANS, EC 4.1.3.27
   L-Glutamine + Chorismate => Pyruvate + L-Glutamate + H+ + Anthranilate  (cytosol)
   Genes: bba:Bd0234 or sen:SACE_5354

6. ANPRT, EC 2.4.2.18
   Anthranilate + PRPP => N-5-phosphoribosyl-anthranilate + PPi + H+  (cytosol)
   Genes: daa:AKL17_1428

7. Chorismate Pyruvate-Lyase (Amino-Accepting; Anthranilate-Forming), EC 4.1.3.27
   NH3 + Chorismate => H2O + Pyruvate + H+ + Anthranilate  (cytosol)
   Genes: bba:Bd0234 or sen:SACE_5354

8. Chorismate Mutase, EC 5.4.99.5
   Chorismate => Prephenate  (cytosol)
   Genes: cdf:CD630_18360

9. Prephenate Dehydratase, EC 4.2.1.51, 4.2.1.91
   Prephenate + H+ => Phenylpyruvate + H2O + CO2  (cytosol)
   Genes: lne:FZC33_18180 or bbay:A4V04_08065 or alq:C7Y71_000395 or fva:FV113G1_16900 or ful:C4N20_13790 or cdf:CD630_18360

10. Prephenate Dehydrogenase, EC 1.3.1.12
   NAD + Prephenate => NADH + CO2 + p-hydroxyphenylpyruvate  (cytosol)
   Genes: cdf:CD630_18390

11. L-arogenate:2-oxoglutarate aminotransferase, EC 2.6.1.57, 2.6.1.78
   Oxaloacetate + Pretyrosine <=> L-Aspartate + Prephenate  (cytosol)
   Genes: mdv:C5Q96_00430 or cdf:CD630_23820

12. Shikimate 5-Dehydrogenase, EC 1.1.1.25, 1.1.1.282
   NADP + Shikimate <=> NADPH + H+ + 3-Dehydroshikimate  (cytosol)
   Genes: cdf:CD630_18370 or fpla:A4U99_01790 or ptp:RCA23_c30470 or cdf:CD630_27080

13. 3-DEHYDROQUINATE-DEHYDRATASE-RXN, EC 4.2.1.10
   5-Dehydroquinate <=> 3-Dehydroshikimate + H2O  (cytosol)
   Genes: cdf:CD630_22170

14. Dahpsyn-Rxn.N, EC 2.5.1.54, 4.1.2.15
   H2O + Phosphoenolpyruvate + D-Erythrose4-phosphate => DAHP + Phosphate  (cytosol)
   Genes: cdf:CD630_18320 or cdf:CD630_14530

15. 3-Dehydroquinate-Synthase-Rxn.D, EC 4.2.3.4
   DAHP => Phosphate + 5-Dehydroquinate  (cytosol)
   Genes: cdf:CD630_18330

Genes: lne:FZC33_18180, bbay:A4V04_08065, alq:C7Y71_000395, fva:FV113G1_16900, ful:C4N20_13790, cdf:CD630_18360, cdf:CD630_18380, cdf:CD630_22170, cdf:CD630_18390, mdv:C5Q96_00430, cdf:CD630_23820, cdf:CD630_18350, cdf:CD630_18370, fpla:A4U99_01790, ptp:RCA23_c30470, cdf:CD630_27080, bba:Bd0234, sen:SACE_5354, cdf:CD630_18320, cdf:CD630_14530, daa:AKL17_1428, cdf:CD630_18340, cdf:CD630_18330